One subsystem of 1261068.4 (emmamglass/Gardnerella_Pangenome), a genome-scale metabolic model of Gardnerella vaginalis JCP8151B: 7 reactions and 4 genes.
The model file names no subsystems; reactions are grouped by the subsystem or pathway that their identifiers have in BiGG, VMH, KEGG or MetaCyc, so a group may be only a fragment of its pathway.
Identifiers like gvh:HMPREF9231_0993 are KEGG genes, often of other species, which seem to stand in for this genome's matching genes.

1. rxn04673, EC 2.5.1.-
   1-4-Dihydroxy-2-naphthoate + Phytyl diphosphate => Demethylphylloquinone + CO2 + PPi + 2 H+  (cytosol)
   Genes: gvh:HMPREF9231_0993

2. rxn04674, EC 2.1.1.163
   S-Adenosyl-L-methionine + Demethylphylloquinone => Vitamin K1 + S-Adenosyl-homocysteine + H+  (cytosol)
   Genes: limn:HKT17_03515

3. R08774, EC 2.1.1.201
   2-Polyprenyl-6-methoxy-1,4-benzoquinone + S-Adenosyl-L-methionine <=> 2-Polyprenyl-3-methyl-6-methoxy-1,4-benzoquinone + S-Adenosyl-homocysteine + H+  (cytosol)
   Genes: limn:HKT17_03515

4. S-Adenosyl-L-Methione:Demethylmenaquinone Methyltransferase, EC 2.1.1.163
   S-Adenosyl-L-methionine + 2dmmq7 <=> mql7 + S-Adenosyl-homocysteine + H+  (cytosol)
   Genes: limn:HKT17_03515

5. S-adenosyl-L-methione:demethylmenaquinol methyltransferase, EC 2.1.1.163
   Demethylmenaquinol + S-Adenosyl-L-methionine <=> Menaquinol + S-Adenosyl-homocysteine + H+  (cytosol)
   Genes: limn:HKT17_03515

6. Tyrosine Transaminase, EC 2.6.1.1, 2.6.1.5, 2.6.1.57
   L-Tyrosine + 2-Oxoglutarate <=> p-hydroxyphenylpyruvate + L-Glutamate  (cytosol)
   Genes: gvg:HMPREF0421_20325 or gvh:HMPREF9231_0222

7. rxn03397_c, EC 2.1.1.201
   2-Octaprenyl-6-methoxy-1,4-benzoquinone + S-Adenosyl-L-methionine => 2-Octaprenyl-3-methyl-6-methoxy-1,4-benzoquinone + S-Adenosyl-homocysteine + H+  (cytosol)
   Genes: limn:HKT17_03515

Subsystem: Ubiquinone and other terpenoid-quinone biosynthesis